Metabolic pathways - Bufo bufo (common toad) (part 3 of 14)
KEGG pathway bbuf01100
Organism: Bufo bufo (common toad) (Eukaryotes > Animals > Amphibians > Anura)
Genes are placed on KEGG's reference pathway by orthology. The organism may not use every step.

[Leucine degradation, leucine => acetoacetate + acetyl-CoA (module M00036, complete in this genome)]
6) 3-Methylcrotonyl-CoA <=> 3-Methylglutaconyl-CoA. ATP + 3-Methylcrotonyl-CoA + HCO3- <=> ADP + Orthophosphate + 3-Methylglutaconyl-CoA (R04138, EC 6.4.1.4). Catalysed by 3-methylcrotonyl-CoA carboxylase alpha subunit: MCCC1 (120997922); 3-methylcrotonyl-CoA carboxylase beta subunit: 120979143, MCCC2 (120992469).
7) 3-Methylglutaconyl-CoA <=> (S)-3-Hydroxy-3-methylglutaryl-CoA. (S)-3-Hydroxy-3-methylglutaryl-CoA <=> 3-Methylglutaconyl-CoA + H2O (R02085, EC 4.2.1.18). Catalysed by methylglutaconyl-CoA hydratase: AUH (120989074).
8) (S)-3-Hydroxy-3-methylglutaryl-CoA <=> Acetoacetate. (S)-3-Hydroxy-3-methylglutaryl-CoA <=> Acetyl-CoA + Acetoacetate (R01360, EC 4.1.3.4). Catalysed by hydroxymethylglutaryl-CoA lyase: 120985579, HMGCLL1 (120996923).

[GPI-anchor biosynthesis, core oligosaccharide (module M00065, complete in this genome)]
1) 1-Phosphatidyl-D-myo-inositol <=> (GlcNAc)1 (Ino-P)1. UDP-N-acetyl-D-glucosamine + 1-Phosphatidyl-D-myo-inositol <=> UDP + G00143 (R05916, EC 2.4.1.198). Catalysed by phosphatidylinositol N-acetylglucosaminyltransferase subunit A: PIGA (120994619); phosphatidylinositol N-acetylglucosaminyltransferase subunit H: PIGH (120977189); phosphatidylinositol N-acetylglucosaminyltransferase subunit C: PIGC (120979518); phosphatidylinositol N-acetylglucosaminyltransferase subunit Q: PIGQ (121008225); phosphatidylinositol N-acetylglucosaminyltransferase subunit P: PIGP (120994490); dolichol phosphate-mannose biosynthesis regulatory protein: DPM2 (120977187); phosphatidylinositol N-acetylglucosaminyltransferase subunit Y: PIGY (120989772).
2) (GlcNAc)1 (Ino-P)1 <=> (GlcN)1 (Ino-P)1. G00143 + H2O <=> G00144 + Acetate (R05917, EC 3.5.1.89). Catalysed by N-acetylglucosaminylphosphatidylinositol deacetylase: PIGL (120994645).
3) (GlcN)1 (Ino-P)1 <=> (GlcN)1 (Ino(acyl)-P)1. G00144 + Palmitoyl-CoA <=> G00145 + CoA (R05918, EC 2.3.-.-). Catalysed by glucosaminylphosphatidylinositol acyltransferase: PIGW (120996437).
4) (GlcN)1 (Ino(acyl)-P)1 <=> (GlcN)1 (Ino(acyl)-P)1 (Man)1. Dolichyl phosphate D-mannose + G00145 <=> Dolichyl phosphate + G00146 (R05919, EC 2.4.1.-). Catalysed by GPI mannosyltransferase 1 subunit M: PIGM (121002385); GPI mannosyltransferase 1 subunit X: PIGX (120997610).
5) (GlcN)1 (Ino(acyl)-P)1 (Man)1 <=> (GlcN)1 (Ino(acyl)-P)1 (Man)2. G00146 + Dolichyl phosphate D-mannose <=> G13128 + Dolichyl phosphate (R12350, EC 2.4.1.-). Catalysed by GPI mannosyltransferase 2: PIGV (120995206).
6) (GlcN)1 (Ino(acyl)-P)1 (Man)2 <=> (GlcN)1 (Ino(acyl)-P)1 (Man)2 (EtN)1 (P)1. G13128 + Phosphatidylethanolamine <=> G00148 + 1,2-Diacyl-sn-glycerol (R12351, EC 2.7.-.-). Catalysed by GPI ethanolamine phosphate transferase 1: PIGN (121001224).
7) (GlcN)1 (Ino(acyl)-P)1 (Man)2 (EtN)1 (P)1 <=> (GlcN)1 (Ino(acyl)-P)1 (Man)3 (EtN)1 (P)1. Dolichyl phosphate D-mannose + G00148 <=> Dolichyl phosphate + G00149 (R05922, EC 2.4.1.-). Catalysed by GPI mannosyltransferase 3: PIGB (120985782).
8) (GlcN)1 (Ino(acyl)-P)1 (Man)3 (EtN)1 (P)1 <=> (GlcN)1 (Ino(acyl)-P)1 (Man)3 (EtN)2 (P)2. Phosphatidylethanolamine + G00149 <=> 1,2-Diacyl-sn-glycerol + G13044 (R08107, EC 2.7.-.-). Catalysed by GPI ethanolamine phosphate transferase 2/3 subunit F: PIGF (120999435); GPI ethanolamine phosphate transferase 3 subunit O: PIGO (120992303).
9) (GlcN)1 (Ino(acyl)-P)1 (Man)3 (EtN)2 (P)2 <=> (GlcN)1 (Ino(acyl)-P)1 (Man)3 (EtN)3 (P)3. Phosphatidylethanolamine + G13044 <=> 1,2-Diacyl-sn-glycerol + G13152 (R12702, EC 2.7.-.-). Catalysed by GPI ethanolamine phosphate transferase 2/3 subunit F: PIGF; ethanolamine phosphate transferase 2 subunit G: PIGG (120989482).

[Gluconeogenesis, oxaloacetate => fructose-6P (module M00003, complete in this genome)]
1) Oxaloacetate <=> Phosphoenolpyruvate. GTP + Oxaloacetate <=> GDP + Phosphoenolpyruvate + CO2 (R00431, EC 4.1.1.32). Catalysed by phosphoenolpyruvate carboxykinase (GTP): PCK2 (120989053), PCK1 (121004736). Alternatively: ITP + Oxaloacetate <=> IDP + Phosphoenolpyruvate + CO2 (R00726, EC 4.1.1.32). Catalysed by phosphoenolpyruvate carboxykinase (GTP): PCK2, PCK1.
2) Phosphoenolpyruvate <=> 2-Phospho-D-glycerate. Reaction R00658 (120986650, 120990556, ENO1, ENO4), as in step 9 of module M00001.
3) 2-Phospho-D-glycerate <=> 3-Phospho-D-glycerate. Reaction R01518 (PGAM2, PGAM1, BPGM), as in step 8 of module M00001.
4) 3-Phospho-D-glycerate <=> 3-Phospho-D-glyceroyl phosphate. Reaction R01512 (120977372), as in step 7 of module M00001.
5) 3-Phospho-D-glyceroyl phosphate <=> D-Glyceraldehyde 3-phosphate. Reaction R01061 (GAPDH), as in step 6 of module M00001.
6) D-Glyceraldehyde 3-phosphate <=> Glycerone phosphate. Reaction R01015 (TPI1), as in step 5 of module M00001.
7) Glycerone phosphate + D-Glyceraldehyde 3-phosphate <=> D-Fructose 1,6-bisphosphate. Reaction R01068 (ALDOC, ALDOB, ALDOA), as in step 4 of module M00001.
8) D-Fructose 1,6-bisphosphate <=> D-Fructose 6-phosphate. D-Fructose 1,6-bisphosphate + H2O <=> D-Fructose 6-phosphate + Orthophosphate (R00762, EC 3.1.3.11). Catalysed by fructose-1,6-bisphosphatase I: 120989102, 120989103.

[N-glycan biosynthesis, complex type (module M00075, complete in this genome)]
1) (GlcNAc)3 (Man)5 (Asn)1 <=> (GlcNAc)3 (Man)3 (Asn)1. G00013 + 2 H2O <=> G00014 + 2 alpha-D-Mannose (R05984, EC 3.2.1.114). Catalysed by alpha-mannosidase II: MAN2A2 (120985902), MAN2A1 (120992563).
2) (GlcNAc)3 (Man)3 (Asn)1 <=> (GlcNAc)4 (Man)3 (Asn)1. UDP-N-acetyl-D-glucosamine + G00014 <=> UDP + G00015 (R05985, EC 2.4.1.143). Catalysed by alpha-1,6-mannosyl-glycoprotein beta-1,2-N-acetylglucosaminyltransferase: MGAT2 (120981960), 120982837.
3) (GlcNAc)4 (Man)3 (Asn)1 <=> (GlcNAc)5 (Man)3 (Asn)1. UDP-N-acetyl-D-glucosamine + G00015 <=> UDP + G00019 (R05986, EC 2.4.1.144). Catalysed by beta-1,4-mannosyl-glycoprotein beta-1,4-N-acetylglucosaminyltransferase: MGAT3 (120978677).
4) From the product of step 2: (GlcNAc)4 (Man)3 (Asn)1 <=> (GlcNAc)5 (Man)3 (Asn)1. UDP-N-acetyl-D-glucosamine + G00015 <=> UDP + G00020 (R05987, EC 2.4.1.145). Catalysed by alpha-1,3-mannosylglycoprotein beta-1,4-N-acetylglucosaminyltransferase A/B: MGAT4D (120989991), MGAT4A (120995727), MGAT4B (121008378).
5) (GlcNAc)5 (Man)3 (Asn)1 <=> (GlcNAc)6 (Man)3 (Asn)1. UDP-N-acetyl-D-glucosamine + G00020 <=> UDP + G00021 (R05991, EC 2.4.1.155). Catalysed by alpha-1,3(6)-mannosylglycoprotein beta-1,6-N-acetyl-glucosaminyltransferase: MGAT5 (121008578); mannosyl alpha-1,6-glycoprotein beta-1,6-N-acetyl-glucosaminyltransferase, isozyme B: MGAT5B (121003884).
6) (GlcNAc)6 (Man)3 (Asn)1 <=> (GlcNAc)7 (Man)3 (Asn)1. UDP-N-acetyl-D-glucosamine + G00021 <=> UDP + G00022 (R05992, EC 2.4.1.201). Catalysed by alpha-1,3-mannosylglycoprotein beta-1,4-N-acetylglucosaminyltransferase C: 120980409, MGAT4C (120983210).
7) From the product of step 2: (GlcNAc)4 (Man)3 (Asn)1 <=> Core fucose. GDP-L-fucose + G00015 <=> GDP + Core fucose (R05988, EC 2.4.1.68). Catalysed by glycoprotein 6-alpha-L-fucosyltransferase: FUT8 (120981911).
8) Core fucose <=> (Gal)2 (GlcNAc)4 (LFuc)1 (Man)3 (Asn)1. 2 UDP-D-galactose + Core fucose <=> 2 UDP + G00017 (R05989, EC 2.4.1.38). Catalysed by beta-1,4-galactosyltransferase 1: 120989596, B4GALT1 (120989622); beta-1,4-galactosyltransferase 2: B4GALT2 (120979298); beta-1,4-galactosyltransferase 3: B4GALT3 (120982350), 120992648, 120994388, 120994390, 120994391.
9) (Gal)2 (GlcNAc)4 (LFuc)1 (Man)3 (Asn)1 <=> DS 3. 2 CMP-N-acetylneuraminate + G00017 <=> 2 CMP + DS 3 (R05990, EC 2.4.3.1). Catalysed by beta-galactoside alpha-2,6-sialyltransferase (sialyltransferase 1): 120997659.

[Adenine ribonucleotide degradation, AMP => Urate (module M00958, complete in this genome)]
1) AMP <=> IMP. AMP + H2O <=> IMP + Ammonia (R00181, EC 3.5.4.6). Catalysed by AMP deaminase: AMPD3 (120980962), AMPD1 (120994995), AMPD2 (120995086).
2) IMP <=> Inosine. IMP + H2O <=> Inosine + Orthophosphate (R01126, EC 3.1.3.5). Catalysed by 5'-nucleotidase: 120986196, NT5C1A (120995435), 120997325, NT5C2 (121005329), NT5M (121009040); 5'-nucleotidase: NT5E (120998162).
3) From the substrate of step 1: AMP <=> Adenosine. AMP + H2O <=> Adenosine + Orthophosphate (R00183, EC 3.1.3.5). Catalysed by 5'-nucleotidase: 120986196, NT5C1A, 120997325, NT5C2, NT5M; 5'-nucleotidase: NT5E.
4) Adenosine <=> Inosine. Adenosine + H2O <=> Inosine + Ammonia (R01560, EC 3.5.4.4). Catalysed by adenosine deaminase: ADA (121003864), 121004194; purine-nucleoside/S-methyl-5'-thioadenosine phosphorylase / adenosine deaminase: LACC1; adenosine deaminase CECR1: ADA2 (121004520).
5) Inosine <=> Hypoxanthine. Inosine + Orthophosphate <=> Hypoxanthine + alpha-D-Ribose 1-phosphate (R01863, EC 2.4.2.1). Catalysed by purine-nucleoside phosphorylase: PNP (120988968), 121004680; purine-nucleoside/S-methyl-5'-thioadenosine phosphorylase / adenosine deaminase: LACC1.
6) Hypoxanthine <=> Xanthine. Hypoxanthine + NAD+ + H2O <=> Xanthine + NADH + H+ (R01768, EC 1.17.1.4). Catalysed by xanthine dehydrogenase/oxidase: XDH (120999630). Alternatively: Hypoxanthine + Oxygen + H2O <=> Xanthine + Hydrogen peroxide (R01769, EC 1.17.3.2). Catalysed by xanthine dehydrogenase/oxidase: XDH.
7) Xanthine <=> Urate. Xanthine + NAD+ + H2O <=> Urate + NADH + H+ (R02103, EC 1.17.1.4). Catalysed by xanthine dehydrogenase/oxidase: XDH. Alternatively: Xanthine + H2O + Oxygen <=> Urate + Hydrogen peroxide (R02107, EC 1.17.3.2). Catalysed by xanthine dehydrogenase/oxidase: XDH.

[Deoxyribonucleotide biosynthesis, ADP/GDP/CDP/UDP => dATP/dGTP/dCTP/dUTP (module M00053, complete in this genome)]
1) ADP <=> dADP. dADP + Thioredoxin disulfide + H2O <=> Thioredoxin + ADP (R02017, EC 1.17.4.1). Catalysed by ribonucleoside-diphosphate reductase subunit M1: RRM1 (120996630); ribonucleoside-diphosphate reductase subunit M2: RRM2 (120997400), RRM2B (121001298).
2) dADP <=> dATP. ATP + dADP <=> ADP + dATP (R01137, EC 2.7.4.6). Catalysed by nucleoside-diphosphate kinase: NME6 (120985555), NME7 (120994938), NME3 (121007406), 121007468, NME4 (121007887); adenylate/nucleoside-diphosphate kinase: AK9 (120998255).
3) New starting compound: GDP <=> dGDP. dGDP + Thioredoxin disulfide + H2O <=> GDP + Thioredoxin (R02019, EC 1.17.4.1). Catalysed by ribonucleoside-diphosphate reductase subunit M1: RRM1; ribonucleoside-diphosphate reductase subunit M2: RRM2, RRM2B.
4) dGDP <=> dGTP. ATP + dGDP <=> ADP + dGTP (R01857, EC 2.7.4.6). Catalysed by nucleoside-diphosphate kinase: NME6, NME7, NME3, 121007468, NME4; adenylate/nucleoside-diphosphate kinase: AK9.
5) New starting compound: CDP <=> dCDP. dCDP + Thioredoxin disulfide + H2O <=> Thioredoxin + CDP (R02024, EC 1.17.4.1). Catalysed by ribonucleoside-diphosphate reductase subunit M1: RRM1; ribonucleoside-diphosphate reductase subunit M2: RRM2, RRM2B.
6) dCDP <=> dCTP. ATP + dCDP <=> ADP + dCTP (R02326, EC 2.7.4.6). Catalysed by nucleoside-diphosphate kinase: NME6, NME7, NME3, 121007468, NME4; adenylate/nucleoside-diphosphate kinase: AK9.
7) New starting compound: UDP <=> dUDP. dUDP + Thioredoxin disulfide + H2O <=> Thioredoxin + UDP (R02018, EC 1.17.4.1). Catalysed by ribonucleoside-diphosphate reductase subunit M1: RRM1; ribonucleoside-diphosphate reductase subunit M2: RRM2, RRM2B.
8) dUDP <=> dUTP. ATP + dUDP <=> ADP + dUTP (R02331, EC 2.7.4.6). Catalysed by nucleoside-diphosphate kinase: NME6, NME7, NME3, 121007468, NME4; adenylate/nucleoside-diphosphate kinase: AK9.

[Glucuronate pathway (uronate pathway) (module M00014, complete in this genome)]
1) UDP-glucose <=> UDP-glucuronate. UDP-glucose + H2O + 2 NAD+ <=> UDP-glucuronate + 2 NADH + 2 H+ (R00286, EC 1.1.1.22). Catalysed by UDPglucose 6-dehydrogenase: UGDH (120990263).
2) UDP-glucuronate <=> beta-D-Glucuronoside. UDP-glucuronate + ROH <=> UDP + beta-D-Glucuronoside (R01383, EC 2.4.1.17). Catalysed by glucuronosyltransferase: 120989703, 120990958, 121008996.
3) beta-D-Glucuronoside <=> D-Glucuronate. H2O + beta-D-Glucuronoside <=> D-Glucuronate + Alcohol (R01478, EC 3.2.1.31). Catalysed by beta-glucuronidase: GUSB (120995517); klotho: KL (120996300).
4) D-Glucuronate <=> L-Gulonate. L-Gulonate + NADP+ <=> D-Glucuronate + NADPH + H+ (R01481, EC 1.1.1.2). Catalysed by alcohol dehydrogenase (NADP+): AKR1A1 (120979433).
5) L-Gulonate <=> 3-Dehydro-L-gulonate. L-Gulonate + NAD+ <=> 3-Dehydro-L-gulonate + NADH + H+ (R02640, EC 1.1.1.45). Catalysed by L-gulonate 3-dehydrogenase: CRYL1 (120996355).
6) 3-Dehydro-L-gulonate <=> L-Xylulose. Reaction R01905. No gene is listed for this step.
7) L-Xylulose <=> Xylitol. Xylitol + NADP+ <=> L-Xylulose + NADPH + H+ (R01904, EC 1.1.1.10). Catalysed by L-xylulose reductase: 121003685, 121003691, 121003692, 121003693, 121003694.
8) Xylitol <=> D-Xylulose. Xylitol + NAD+ <=> D-Xylulose + NADH + H+ (R01896, EC 1.1.1.14). Catalysed by L-iditol 2-dehydrogenase: SORD (120985724).
9) D-Xylulose <=> D-Xylulose 5-phosphate. ATP + D-Xylulose <=> ADP + D-Xylulose 5-phosphate (R01639, EC 2.7.1.17). Catalysed by xylulokinase: XYLB (121002675).

[Heparan sulfate degradation (module M00078, complete in this genome)]
1) Heparan sulfate <=> (GlcA)2 (GlcN)1 (GlcNAc)1 (LIdoA)1 (S)4. Heparan sulfate + H2O <=> Heparan sulfate + G13034 (R07811, EC 3.2.1.166, 3.2.1.-). Catalysed by heparanase: HPSE (120989721); heparanase 2: HPSE2 (121004786).
2) (GlcA)2 (GlcN)1 (GlcNAc)1 (LIdoA)1 (S)4 <=> (GlcA)2 (GlcN)1 (GlcNAc)1 (LIdoA)1 (S)3. G13034 + H2O <=> G13035 + Sulfate (R07812, EC 3.1.6.13). Catalysed by iduronate 2-sulfatase: IDS (120977745).
3) (GlcA)2 (GlcN)1 (GlcNAc)1 (LIdoA)1 (S)3 <=> (GlcA)2 (GlcN)1 (GlcNAc)1 (S)3. G13035 + H2O <=> G13036 + L-Iduronic acid (R07813, EC 3.2.1.76). Catalysed by L-iduronidase: IDUA (120989740).
4) (GlcA)2 (GlcN)1 (GlcNAc)1 (S)3 <=> (GlcA)2 (GlcN)1 (GlcNAc)1 (S)2. G13036 + H2O <=> G13037 + Sulfate (R07814, EC 3.10.1.1). Catalysed by N-sulfoglucosamine sulfohydrolase: SGSH (121003353).
5) (GlcA)2 (GlcN)1 (GlcNAc)1 (S)2 <=> (GlcA)2 (GlcNAc)2 (S)2. Acetyl-CoA + G13037 <=> CoA + G13038 (R07815, EC 2.3.1.78). Catalysed by heparan-alpha-glucosaminide N-acetyltransferase: HGSNAT (120989664), 121004622.
6) (GlcA)2 (GlcNAc)2 (S)2 <=> (GlcA)2 (GlcNAc)1 (S)2. G13038 + H2O <=> G13039 + N-Acetyl-D-glucosamine (R07816, EC 3.2.1.50). Catalysed by alpha-N-acetylglucosaminidase: NAGLU (121004322).
7) (GlcA)2 (GlcNAc)1 (S)2 <=> (GlcA)2 (GlcNAc)1 (S)1. Reaction R07817. No gene is listed for this step.
8) (GlcA)2 (GlcNAc)1 (S)1 <=> (GlcA)1 (GlcNAc)1 (S)1. G13040 + H2O <=> G09660 + D-Glucuronate (R07818, EC 3.2.1.31). Catalysed by beta-glucuronidase: GUSB.
9) (GlcA)1 (GlcNAc)1 (S)1 <=> (GlcA)1 (GlcNAc)1. G09660 + H2O <=> G02632 + Sulfate (R07819, EC 3.1.6.14). Catalysed by N-acetylglucosamine-6-sulfatase: GNS (120980306).

[beta-Oxidation, peroxisome, VLCFA (module M00861, complete in this genome)]
1) (6Z,9Z,12Z,15Z,18Z,21Z)-Tetracosahexaenoyl-CoA => (2E,6Z,9Z,12Z,15Z,18Z,21Z)-Tetracosaheptaenoyl-CoA. (6Z,9Z,12Z,15Z,18Z,21Z)-Tetracosahexaenoyl-CoA + Oxygen <=> (2E,6Z,9Z,12Z,15Z,18Z,21Z)-Tetracosaheptaenoyl-CoA + Hydrogen peroxide (R07934, EC 1.3.3.6). Catalysed by acyl-CoA oxidase: ACOX3, ACOX1.
2) (2E,6Z,9Z,12Z,15Z,18Z,21Z)-Tetracosaheptaenoyl-CoA => (3R,6Z,9Z,12Z,15Z,18Z,21Z)-3-Hydroxytetracosahexaenoyl-CoA. (3R,6Z,9Z,12Z,15Z,18Z,21Z)-3-Hydroxytetracosahexaenoyl-CoA <=> (2E,6Z,9Z,12Z,15Z,18Z,21Z)-Tetracosaheptaenoyl-CoA + H2O (R07935, EC 4.2.1.119). Catalysed by (3R)-3-hydroxyacyl-CoA dehydrogenase / 3a,7a,12a-trihydroxy-5b-cholest-24-enoyl-CoA hydratase / enoyl-CoA hydratase 2: HSD17B4 (120992600).
3) (3R,6Z,9Z,12Z,15Z,18Z,21Z)-3-Hydroxytetracosahexaenoyl-CoA => (6Z,9Z,12Z,15Z,18Z,21Z)-3-Oxotetracosahexaenoyl-CoA. (3R,6Z,9Z,12Z,15Z,18Z,21Z)-3-Hydroxytetracosahexaenoyl-CoA + NAD+ <=> (6Z,9Z,12Z,15Z,18Z,21Z)-3-Oxotetracosahexaenoyl-CoA + NADH + H+ (R07936, EC 1.1.1.-). Catalysed by (3R)-3-hydroxyacyl-CoA dehydrogenase / 3a,7a,12a-trihydroxy-5b-cholest-24-enoyl-CoA hydratase / enoyl-CoA hydratase 2: HSD17B4.
4) (6Z,9Z,12Z,15Z,18Z,21Z)-3-Oxotetracosahexaenoyl-CoA => (4Z,7Z,10Z,13Z,16Z,19Z)-Docosahexaenoyl-CoA. (4Z,7Z,10Z,13Z,16Z,19Z)-Docosahexaenoyl-CoA + Acetyl-CoA <=> CoA + (6Z,9Z,12Z,15Z,18Z,21Z)-3-Oxotetracosahexaenoyl-CoA (R07937, EC 2.3.1.16, 2.3.1.176). Catalysed by acetyl-CoA acyltransferase 1: ACAA1; sterol carrier protein 2: SCP2 (120979161).
5) New starting compound: (6Z,9Z,12Z,15Z,18Z)-Tetracosapentaenoyl-CoA => (2E,6Z,9Z,12Z,15Z,18Z)-Tetracosahexaenoyl-CoA. (6Z,9Z,12Z,15Z,18Z)-Tetracosapentaenoyl-CoA + Oxygen <=> (2E,6Z,9Z,12Z,15Z,18Z)-Tetracosahexaenoyl-CoA + Hydrogen peroxide (R07950, EC 1.3.3.6). Catalysed by acyl-CoA oxidase: ACOX3, ACOX1.
6) (2E,6Z,9Z,12Z,15Z,18Z)-Tetracosahexaenoyl-CoA => (3R,6Z,9Z,12Z,15Z,18Z)-3-Hydroxytetracosapentaenoyl-CoA. (3R,6Z,9Z,12Z,15Z,18Z)-3-Hydroxytetracosapentaenoyl-CoA <=> (2E,6Z,9Z,12Z,15Z,18Z)-Tetracosahexaenoyl-CoA + H2O (R07951, EC 4.2.1.119). Catalysed by (3R)-3-hydroxyacyl-CoA dehydrogenase / 3a,7a,12a-trihydroxy-5b-cholest-24-enoyl-CoA hydratase / enoyl-CoA hydratase 2: HSD17B4.
7) (3R,6Z,9Z,12Z,15Z,18Z)-3-Hydroxytetracosapentaenoyl-CoA => (6Z,9Z,12Z,15Z,18Z)-3-Oxotetracosapentaenoyl-CoA. (3R,6Z,9Z,12Z,15Z,18Z)-3-Hydroxytetracosapentaenoyl-CoA + NAD+ <=> (6Z,9Z,12Z,15Z,18Z)-3-Oxotetracosapentaenoyl-CoA + NADH + H+ (R07952, EC 1.1.1.-). Catalysed by (3R)-3-hydroxyacyl-CoA dehydrogenase / 3a,7a,12a-trihydroxy-5b-cholest-24-enoyl-CoA hydratase / enoyl-CoA hydratase 2: HSD17B4.
8) (6Z,9Z,12Z,15Z,18Z)-3-Oxotetracosapentaenoyl-CoA => (4Z,7Z,10Z,13Z,16Z)-Docosapentaenoyl-CoA. (4Z,7Z,10Z,13Z,16Z)-Docosapentaenoyl-CoA + Acetyl-CoA <=> CoA + (6Z,9Z,12Z,15Z,18Z)-3-Oxotetracosapentaenoyl-CoA (R07953, EC 2.3.1.16, 2.3.1.176). Catalysed by acetyl-CoA acyltransferase 1: ACAA1; sterol carrier protein 2: SCP2.

[Heme biosynthesis, animals and fungi, glycine => heme (module M00868, complete in this genome)]
1) Glycine <=> 5-Aminolevulinate. Succinyl-CoA + Glycine <=> 5-Aminolevulinate + CoA + CO2 (R00830, EC 2.3.1.37). Catalysed by 5-aminolevulinate synthase: 120977249, ALAS1 (120979620).
2) 5-Aminolevulinate <=> Porphobilinogen. 2 5-Aminolevulinate <=> Porphobilinogen + 2 H2O (R00036, EC 4.2.1.24). Catalysed by porphobilinogen synthase: ALAD (120977265).
3) Porphobilinogen <=> Hydroxymethylbilane. 4 Porphobilinogen + H2O <=> Hydroxymethylbilane + 4 Ammonia (R00084, EC 2.5.1.61). Catalysed by hydroxymethylbilane synthase: HMBS (120995570).
4) Hydroxymethylbilane <=> Uroporphyrinogen III. Hydroxymethylbilane <=> Uroporphyrinogen III + H2O (R03165, EC 4.2.1.75). Catalysed by uroporphyrinogen-III synthase: UROS (121005172).
5) Uroporphyrinogen III <=> Coproporphyrinogen III. Uroporphyrinogen III <=> Coproporphyrinogen III + 4 CO2 (R03197, EC 4.1.1.37). Catalysed by uroporphyrinogen decarboxylase: UROD (120979432).
6) Coproporphyrinogen III <=> Protoporphyrinogen IX. Coproporphyrinogen III + Oxygen <=> Protoporphyrinogen IX + 2 CO2 + 2 H2O (R03220, EC 1.3.3.3). Catalysed by coproporphyrinogen III oxidase: CPOX (120994599).
7) Protoporphyrinogen IX <=> Protoporphyrin. Protoporphyrinogen IX + 3 Oxygen <=> Protoporphyrin + 3 Hydrogen peroxide (R03222, EC 1.3.3.4). Catalysed by protoporphyrinogen/coproporphyrinogen III oxidase: PPOX (120982417).
8) Protoporphyrin <=> Heme. Protoporphyrin + Fe2+ <=> Heme + 2 H+ (R00310, EC 4.98.1.1). Catalysed by protoporphyrin/coproporphyrin ferrochelatase: FECH (120992217).

[beta-Oxidation, peroxisome, tri/dihydroxycholestanoyl-CoA => choloyl/chenodeoxycholoyl-CoA (module M00862, complete in this genome)]
1) (25S)-3alpha,7alpha,12alpha-Trihydroxy-5beta-cholestan-26-oyl-CoA <=> (24E)-3alpha,7alpha,12alpha-Trihydroxy-5beta-cholest-24-enoyl-CoA. (25S)-3alpha,7alpha,12alpha-Trihydroxy-5beta-cholestan-26-oyl-CoA + Acceptor <=> (24E)-3alpha,7alpha,12alpha-Trihydroxy-5beta-cholest-24-enoyl-CoA + Reduced acceptor (R08735, EC 1.17.99.3). Catalysed by 3alpha,7alpha,12alpha-trihydroxy-5beta-cholestanoyl-CoA 24-hydroxylase: 120979104, 120979105, 120979106.
2) (24E)-3alpha,7alpha,12alpha-Trihydroxy-5beta-cholest-24-enoyl-CoA <=> (24R,25R)-3alpha,7alpha,12alpha,24-Tetrahydroxy-5beta-cholestanoyl-CoA. (24R,25R)-3alpha,7alpha,12alpha,24-Tetrahydroxy-5beta-cholestanoyl-CoA <=> (24E)-3alpha,7alpha,12alpha-Trihydroxy-5beta-cholest-24-enoyl-CoA + H2O (R04813, EC 4.2.1.107). Catalysed by (3R)-3-hydroxyacyl-CoA dehydrogenase / 3a,7a,12a-trihydroxy-5b-cholest-24-enoyl-CoA hydratase / enoyl-CoA hydratase 2: HSD17B4.
3) (24R,25R)-3alpha,7alpha,12alpha,24-Tetrahydroxy-5beta-cholestanoyl-CoA <=> 3alpha,7alpha,12alpha-Trihydroxy-5beta-24-oxocholestanoyl-CoA. (24R,25R)-3alpha,7alpha,12alpha,24-Tetrahydroxy-5beta-cholestanoyl-CoA + NAD+ <=> 3alpha,7alpha,12alpha-Trihydroxy-5beta-24-oxocholestanoyl-CoA + NADH + H+ (R04812, EC 1.1.1.-). Catalysed by (3R)-3-hydroxyacyl-CoA dehydrogenase / 3a,7a,12a-trihydroxy-5b-cholest-24-enoyl-CoA hydratase / enoyl-CoA hydratase 2: HSD17B4.
4) 3alpha,7alpha,12alpha-Trihydroxy-5beta-24-oxocholestanoyl-CoA <=> Choloyl-CoA. Propanoyl-CoA + Choloyl-CoA <=> CoA + 3alpha,7alpha,12alpha-Trihydroxy-5beta-24-oxocholestanoyl-CoA (R03719, EC 2.3.1.176). Catalysed by sterol carrier protein 2: SCP2.
5) New starting compound: (25S)-3alpha,7alpha-Dihydroxy-5beta-cholestanoyl-CoA <=> (24E)-3alpha,7alpha-Dihydroxy-5beta-cholest-24-enoyl-CoA. (25S)-3alpha,7alpha-Dihydroxy-5beta-cholestanoyl-CoA + Acceptor <=> (24E)-3alpha,7alpha-Dihydroxy-5beta-cholest-24-enoyl-CoA + Reduced acceptor (R08740, EC 1.17.99.3). Catalysed by 3alpha,7alpha,12alpha-trihydroxy-5beta-cholestanoyl-CoA 24-hydroxylase: 120979104, 120979105, 120979106.
6) (24E)-3alpha,7alpha-Dihydroxy-5beta-cholest-24-enoyl-CoA <=> (24R,25R)-3alpha,7alpha,24-Trihydroxy-5beta-cholestanoyl-CoA. (24E)-3alpha,7alpha-Dihydroxy-5beta-cholest-24-enoyl-CoA + H2O <=> (24R,25R)-3alpha,7alpha,24-Trihydroxy-5beta-cholestanoyl-CoA (R04809, EC 4.2.1.107). Catalysed by (3R)-3-hydroxyacyl-CoA dehydrogenase / 3a,7a,12a-trihydroxy-5b-cholest-24-enoyl-CoA hydratase / enoyl-CoA hydratase 2: HSD17B4.
7) (24R,25R)-3alpha,7alpha,24-Trihydroxy-5beta-cholestanoyl-CoA <=> 3alpha,7alpha-Dihydroxy-5beta-24-oxocholestanoyl-CoA. (24R,25R)-3alpha,7alpha,24-Trihydroxy-5beta-cholestanoyl-CoA + NAD+ <=> 3alpha,7alpha-Dihydroxy-5beta-24-oxocholestanoyl-CoA + NADH + H+ (R04810, EC 1.1.1.-). Catalysed by (3R)-3-hydroxyacyl-CoA dehydrogenase / 3a,7a,12a-trihydroxy-5b-cholest-24-enoyl-CoA hydratase / enoyl-CoA hydratase 2: HSD17B4.
8) 3alpha,7alpha-Dihydroxy-5beta-24-oxocholestanoyl-CoA <=> Chenodeoxycholoyl-CoA. Propanoyl-CoA + Chenodeoxycholoyl-CoA <=> CoA + 3alpha,7alpha-Dihydroxy-5beta-24-oxocholestanoyl-CoA (R04811, EC 2.3.1.176). Catalysed by sterol carrier protein 2: SCP2.

[NAD biosynthesis, tryptophan => quinolinate => NAD (module M00912, complete in this genome)]
1) L-Tryptophan <=> L-Formylkynurenine. L-Tryptophan + Oxygen <=> L-Formylkynurenine (R00678, EC 1.13.11.11, 1.13.11.52). Catalysed by tryptophan 2,3-dioxygenase: TDO2 (120990067); indoleamine 2,3-dioxygenase: IDO2 (120986163).
2) L-Formylkynurenine <=> L-Kynurenine. L-Formylkynurenine + H2O <=> Formate + L-Kynurenine (R01959, EC 3.5.1.9). Catalysed by arylformamidase: AFMID (121005210).
3) L-Kynurenine <=> 3-Hydroxy-L-kynurenine. L-Kynurenine + Oxygen + NADPH + H+ <=> 3-Hydroxy-L-kynurenine + NADP+ + H2O (R01960, EC 1.14.13.9). Catalysed by kynurenine 3-monooxygenase: KMO (120998586).
4) 3-Hydroxy-L-kynurenine <=> 3-Hydroxyanthranilate. 3-Hydroxy-L-kynurenine + H2O <=> 3-Hydroxyanthranilate + L-Alanine (R02668, EC 3.7.1.3). Catalysed by kynureninase: KYNU (121007799).
5) 3-Hydroxyanthranilate <=> 2-Amino-3-carboxymuconate semialdehyde. 3-Hydroxyanthranilate + Oxygen <=> 2-Amino-3-carboxymuconate semialdehyde (R02665, EC 1.13.11.6). Catalysed by 3-hydroxyanthranilate 3,4-dioxygenase: HAAO (120999453).
6) 2-Amino-3-carboxymuconate semialdehyde <=> Quinolinate. Quinolinate + H2O <=> 2-Amino-3-carboxymuconate semialdehyde (R04293). Non-enzymatic.
7) Quinolinate <=> Nicotinate D-ribonucleotide. Nicotinate D-ribonucleotide + Diphosphate + CO2 <=> Quinolinate + 5-Phospho-alpha-D-ribose 1-diphosphate (R03348, EC 2.4.2.19). Catalysed by nicotinate-nucleotide pyrophosphorylase (carboxylating): QPRT (121007816).
8) Nicotinate D-ribonucleotide <=> Deamino-NAD+. ATP + Nicotinate D-ribonucleotide <=> Diphosphate + Deamino-NAD+ (R03005, EC 2.7.7.1, 2.7.7.18). Catalysed by nicotinamide mononucleotide adenylyltransferase: NMNAT2 (120978893), 120996822, 120999810.
9) Deamino-NAD+ <=> NAD+. ATP + Deamino-NAD+ + L-Glutamine + H2O <=> AMP + Diphosphate + NAD+ + L-Glutamate (R00257, EC 6.3.5.1). Catalysed by NAD+ synthase (glutamine-hydrolysing): NADSYN1 (120980823).

[Ubiquinone biosynthesis, eukaryotes, 4-hydroxybenzoate + polyprenyl-PP => ubiquinone (module M00128, complete in this genome)]
1) 4-Hydroxybenzoate + all-trans-Polyprenyl diphosphate <=> 4-Hydroxy-3-polyprenylbenzoate. all-trans-Polyprenyl diphosphate + 4-Hydroxybenzoate <=> 4-Hydroxy-3-polyprenylbenzoate + Diphosphate (R05000, EC 2.5.1.39). Catalysed by 4-hydroxybenzoate polyprenyltransferase: COQ2 (120991663).
2) 4-Hydroxy-3-polyprenylbenzoate <=> 3,4-Dihydroxy-5-polyprenylbenzoate. 4-Hydroxy-3-polyprenylbenzoate + 2 Reduced [2Fe-2S] ferredoxin + Oxygen + 2 H+ <=> 3,4-Dihydroxy-5-polyprenylbenzoate + 2 Oxidized [2Fe-2S] ferredoxin + H2O (R08770, EC 1.14.15.45). Catalysed by 4-hydroxy-3-polyprenylbenzoate 5-hydroxylase / 2-methoxy-6-polyprenylphenol 4-hydroxylase: COQ6 (120982292).
3) 3,4-Dihydroxy-5-polyprenylbenzoate <=> 3-Methoxy-4-hydroxy-5-polyprenylbenzoate. 3,4-Dihydroxy-5-polyprenylbenzoate + S-Adenosyl-L-methionine <=> 3-Methoxy-4-hydroxy-5-polyprenylbenzoate + S-Adenosyl-L-homocysteine (R08771, EC 2.1.1.114). Catalysed by polyprenyldihydroxybenzoate methyltransferase / 3-demethylubiquinol 3-O-methyltransferase: COQ3 (120998214).
4) 3-Methoxy-4-hydroxy-5-polyprenylbenzoate <=> 2-Polyprenyl-6-methoxyphenol. 3-Methoxy-4-hydroxy-5-polyprenylbenzoate <=> 2-Polyprenyl-6-methoxyphenol + CO2 (R08772, EC 4.1.1.130). Catalysed by 4-hydroxy-3-methoxy-5-polyprenylbenzoate decarboxylase: COQ4 (121009332).
5) 2-Polyprenyl-6-methoxyphenol <=> 2-Methoxy-6-all-trans-polyprenyl-1,4-benzoquinol. 2-Polyprenyl-6-methoxyphenol + 2 Reduced [2Fe-2S] ferredoxin + Oxygen + 2 H+ <=> 2-Methoxy-6-all-trans-polyprenyl-1,4-benzoquinol + 2 Oxidized [2Fe-2S] ferredoxin + H2O (R13426, EC 1.14.15.46). Catalysed by 4-hydroxy-3-polyprenylbenzoate 5-hydroxylase / 2-methoxy-6-polyprenylphenol 4-hydroxylase: COQ6.
6) 2-Methoxy-6-all-trans-polyprenyl-1,4-benzoquinol <=> 5-Methoxy-2-methyl-3-(all-trans-polyprenyl)benzene-1,4-diol. S-Adenosyl-L-methionine + 2-Methoxy-6-all-trans-polyprenyl-1,4-benzoquinol <=> S-Adenosyl-L-homocysteine + 5-Methoxy-2-methyl-3-(all-trans-polyprenyl)benzene-1,4-diol (R09737, EC 2.1.1.201). Catalysed by 2-methoxy-6-polyprenyl-1,4-benzoquinol methylase: COQ5 (120988790).
7) 5-Methoxy-2-methyl-3-(all-trans-polyprenyl)benzene-1,4-diol => 2-Polyprenyl-3-methyl-6-methoxy-1,4-benzoquinone. Reaction R13456. No gene is listed for this step.
8) 2-Polyprenyl-3-methyl-6-methoxy-1,4-benzoquinone <=> 2-Polyprenyl-3-methyl-5-hydroxy-6-methoxy-1,4-benzoquinone. 2-Polyprenyl-3-methyl-6-methoxy-1,4-benzoquinone + NADH + Oxygen <=> 2-Polyprenyl-3-methyl-5-hydroxy-6-methoxy-1,4-benzoquinone + NAD+ + H2O (R13408, EC 1.14.13.253). Catalysed by 3-demethoxyubiquinone 3-hydroxylase (NADH): COQ7 (121008552).
9) 2-Polyprenyl-3-methyl-5-hydroxy-6-methoxy-1,4-benzoquinone <=> Ubiquinone. 2-Polyprenyl-3-methyl-5-hydroxy-6-methoxy-1,4-benzoquinone + S-Adenosyl-L-methionine <=> Ubiquinone + S-Adenosyl-L-homocysteine (R08781, EC 2.1.1.64). Catalysed by polyprenyldihydroxybenzoate methyltransferase / 3-demethylubiquinol 3-O-methyltransferase: COQ3.

[Ascorbate biosynthesis, animals, glucose-1P => ascorbate (module M00129, complete in this genome)]
1) D-Glucose 1-phosphate <=> UDP-glucose. UTP + D-Glucose 1-phosphate <=> Diphosphate + UDP-glucose (R00289, EC 2.7.7.9). Catalysed by UTP--glucose-1-phosphate uridylyltransferase: UGP2 (120999257).
2) UDP-glucose <=> UDP-glucuronate. Reaction R00286 (UGDH), as in step 1 of module M00014.
3) UDP-glucuronate <=> beta-D-Glucuronoside. Reaction R01383 (120989703, 120990958, 121008996), as in step 2 of module M00014.
4) beta-D-Glucuronoside <=> D-Glucuronate. Reaction R01478 (GUSB, KL), as in step 3 of module M00014.
5) D-Glucuronate <=> L-Gulonate. Reaction R01481 (AKR1A1), as in step 4 of module M00014.
6) L-Gulonate <=> L-Gulono-1,4-lactone. L-Gulono-1,4-lactone + H2O <=> L-Gulonate (R02933, EC 3.1.1.17). Catalysed by gluconolactonase: 120995753, 120995755.
7) L-Gulono-1,4-lactone => Ascorbate. L-Gulono-1,4-lactone + Oxygen <=> L-xylo-Hexulonolactone + Hydrogen peroxide (R03184, EC 1.1.3.8). Catalysed by L-gulonolactone oxidase: 120997150. Then: Ascorbate <=> L-xylo-Hexulonolactone (R00647). Non-enzymatic. Alternatively: L-Gulono-1,4-lactone + Oxygen <=> Ascorbate + Hydrogen peroxide (R10053, EC 1.1.3.8). Catalysed by L-gulonolactone oxidase: 120997150.

[Tryptophan metabolism, tryptophan => kynurenine => 2-aminomuconate (module M00038, complete in this genome)]
1) L-Tryptophan <=> L-Formylkynurenine. Reaction R00678 (TDO2, IDO2), as in step 1 of module M00912.
2) L-Formylkynurenine <=> L-Kynurenine. Reaction R01959 (AFMID), as in step 2 of module M00912.
3) L-Kynurenine <=> 3-Hydroxy-L-kynurenine. Reaction R01960 (KMO), as in step 3 of module M00912.
4) 3-Hydroxy-L-kynurenine <=> 3-Hydroxyanthranilate. Reaction R02668 (KYNU), as in step 4 of module M00912.
5) 3-Hydroxyanthranilate <=> 2-Amino-3-carboxymuconate semialdehyde. Reaction R02665 (HAAO), as in step 5 of module M00912.
6) 2-Amino-3-carboxymuconate semialdehyde <=> 2-Aminomuconate semialdehyde. 2-Amino-3-carboxymuconate semialdehyde <=> 2-Aminomuconate semialdehyde + CO2 (R04323, EC 4.1.1.45). Catalysed by aminocarboxymuconate-semialdehyde decarboxylase: ACMSD (121008129).
